# Bacterial secretion system - Rhizobium leguminosarum bv. trifolii WSM2304
KEGG pathway rlt03070
Organism: Rhizobium leguminosarum bv. trifolii WSM2304 (Prokaryotes > Bacteria > Alphaproteobacteria > Rhizobium)
Projected from a reference pathway through KEGG orthologs, so not all of it need apply to this organism.
Only part of this genome's gene assignments is listed here.
Class: Environmental Information Processing > Membrane transport

Genes:
Rleg2_3540: preprotein translocase, SecA subunit [K03070; EC 7.4.2.8]
Rleg2_1318: preprotein translocase, SecE subunit [K03073]
Rleg2_3750: signal recognition particle protein [K03106; EC 3.6.5.4]
Rleg2_6214: P-type DNA transfer ATPase VirB11 [K03196; EC 7.4.2.8]
Rleg2_6206: type IV secretion/conjugal transfer ATPase, VirB4 family [K03199; EC 7.4.2.8]
Rleg2_1163: Type IV secretory pathway VirD4 protein-like protein [K03205; EC 7.4.2.8]
Rleg2_6215: TRAG family protein [K03205; EC 7.4.2.8]
